S. cerevisiae genome-scale model (Sophlechim/Modelagem-in-silico-de-plataformas-microbianas-em-escala-gen-mica): Proline biosynthesis
Organism: Saccharomyces cerevisiae S288C
9 reactions and 4 genes.

1. Glutamate 5-kinase (PRO1), EC 2.7.2.11
   ATP_C10H16N5O13P3 + L-glutamate_C5H9NO4 -> ADP_C10H15N5O10P2 + D-alpha-glutamyl phosphate_C5H10NO7P  (cytosol)
   Genes: PRO1 [YDR300C]

2. Gamma-glutamyl phosphate reductase (PRO2_1), EC 1.2.1.41
   D-alpha-glutamyl phosphate_C5H10NO7P + NADH_C21H29N7O14P2 -> L-glutamate 5-semialdehyde_C5H9NO3 + NAD(+)_C21H27N7O14P2 + phosphate_H3O4P  (cytosol)
   Genes: PRO2 [YOR323C]

3. Spontaneous conversion (U66_)
   L-glutamate 5-semialdehyde_C5H9NO3 <-> (S)-1-pyrroline-5-carboxylate_C5H7NO2  (cytosol)

4. Pyrroline-5-carboxylate reductase (PRO3_1), EC 1.5.1.2
   (S)-1-pyrroline-5-carboxylate_C5H7NO2 + NADPH_C21H30N7O17P3 -> L-proline_C5H9NO2 + NADP(+)_C21H28N7O17P3  (cytosol)
   Genes: PRO3 [YER023W]

5. Gamma-glutamyl phosphate reductase (PRO2_2), EC 1.2.1.41
   D-alpha-glutamyl phosphate_C5H10NO7P + NADPH_C21H30N7O17P3 -> L-glutamate 5-semialdehyde_C5H9NO3 + NADP(+)_C21H28N7O17P3 + phosphate_H3O4P  (cytosol)
   Genes: PRO2 [YOR323C]

6. Spontaneous conversion (U67_)
   L-glutamate 5-semialdehyde_C5H9NO3 <-> (S)-1-pyrroline-5-carboxylate_C5H7NO2  (mitochondrion)

7. Pyrroline-5-carboxylate reductase (PRO3_2), EC 1.5.1.2
   L-1-pyrroline-3-hydroxy-5-carboxylate_C5H7NO3 + NADPH_C21H30N7O17P3 -> NADP(+)_C21H28N7O17P3 + trans-4-hydroxy-L-proline_C5H9NO3  (cytosol)
   Genes: PRO3 [YER023W]

8. Pyrroline-5-carboxylate reductase (PRO3_3), EC 1.5.1.2
   L-1-pyrroline-3-hydroxy-5-carboxylate_C5H7NO3 + NADH_C21H29N7O14P2 -> NAD(+)_C21H27N7O14P2 + trans-4-hydroxy-L-proline_C5H9NO3  (cytosol)
   Genes: PRO3 [YER023W]

9. Proline oxidase, mitochondrial (PUT1), EC 1.5.99.8
   L-proline_C5H9NO2 + NAD(+)_C21H27N7O14P2 -> (S)-1-pyrroline-5-carboxylate_C5H7NO2 + NADH_C21H29N7O14P2  (mitochondrion)
   Genes: PUT1 [YLR142W]